# Valine, leucine and isoleucine degradation - Anaplasma phagocytophilum JM
KEGG pathway apha00280
Organism: Anaplasma phagocytophilum JM (Prokaryotes > Bacteria > Alphaproteobacteria > Anaplasma)
Derived from the reference map by orthology, which does not show that the pathway is active here.
Class: Metabolism > Amino acid metabolism

[Reactions]
- Enzyme N6-(dihydrolipoyl)lysine => Enzyme N6-(lipoyl)lysine. Enzyme N6-(dihydrolipoyl)lysine + NAD+ <=> Enzyme N6-(lipoyl)lysine + NADH + H+ (R07618, EC 1.8.1.4). Catalysed by dihydrolipoyl dehydrogenase: WSQ_00310, WSQ_01910.
- Propanoyl-CoA => (S)-Methylmalonyl-CoA. ATP + Propanoyl-CoA + HCO3- <=> ADP + Orthophosphate + (S)-Methylmalonyl-CoA (R01859, EC 6.4.1.3). Catalysed by propionyl-CoA carboxylase alpha subunit: WSQ_01750; propionyl-CoA carboxylase beta subunit: WSQ_02035.
